Generated by homology with MetaCyc database (JunGeng/Microbiota-D3): pyruvate fermentation to butanol II (engineered)
Organism: Fusobacterium periodonticum
5 reactions and 4 genes.

1. butanol dehydrogenase;butyraldehyde reductase (RXN-161)
   butan-1-ol + NAD+ <-> butan-1-al + NADH + H+  (system)
   Genes: WP_005967228.1

2. butanal dehydrogenase (BUTANAL-DEHYDROGENASE-RXN), EC 1.2.1.57
   butan-1-al + CoA + NAD(P)+ <-> butanoyl-CoA + NADH-P-OR-NOP + H+  (system)
   Genes: WP_005967228.1

3. acetyl-CoA C-acetyltransferase;acetoacetyl-CoA thiolase;acetyl-CoA acetyltransferase;acetoacetyl-CoA beta-ketothiolase (ACETYL-COA-ACETYLTRANSFER-RXN), EC 2.3.1.9
   2 acetyl-CoA <-> acetoacetyl-CoA + CoA  (system)
   Genes: WP_008793776.1

4. (S)-3-hydroxybutyryl-CoA dehydrogenase;hydroxybutyryl-coA dehydrogenase;(S)-3-hydroxybutanoyl-CoA dehydrogeanse (RXN-11662), EC 1.1.1.35
   NAD+ + (S)-3-hydroxybutanoyl-CoA <-> acetoacetyl-CoA + NADH + H+  (system)
   Genes: WP_008793377.1

5. crotonyl-CoA hydratase;(S)-3-hydroxybutanoyl-CoA hydratase;crotonase;(S)-3-hydroxybutanoyl-CoA hydro-lyase (crotonoyl-CoA-forming);3-hydroxybutyryl-CoA dehydratase (RXN-11667), EC 4.2.1.150
   (S)-3-hydroxybutanoyl-CoA <-> crotonyl-CoA + H2O  (system)
   Genes: WP_005968396.1